Ubiquinone and other terpenoid-quinone biosynthesis in Salinibacter ruber DSM 13855
Subsystem of Salinibacter ruber DSM 13855 (ModelSEED/ProjectNotebooks), a genome-scale metabolic model of Salinibacter ruber DSM 13855. It holds 17 reactions and 15 genes.
The model file names no subsystems; reactions are grouped by the subsystem or pathway that their identifiers have in BiGG, VMH, KEGG or MetaCyc, so a group may be only a fragment of its pathway.

- Chorismate -> 4-Hydroxybenzoate + Pyruvate in the cytosol. chorismate pyruvate-lyase (4-hydroxybenzoate-forming) (EC 4.1.3.40), encoded by GAP.
- 4-Hydroxybenzoate + Farnesylfarnesylgeraniol -> 3-Octaprenyl-4-hydroxybenzoate + PPi in the cytosol. Hydroxybenzoate octaprenyltransferase (EC 2.5.1.-, 2.5.1.39), encoded by INITIAL.
- 3-Octaprenyl-4-hydroxybenzoate + H+ -> CO2 + 2-Octaprenylphenol in the cytosol. Octaprenyl-hydroxybenzoate decarboxylase (EC 4.1.1.-), encoded by INITIAL.
- NADPH + 2-Octaprenylphenol + O2 + H+ -> H2O + 2-Octaprenyl-6-hydroxyphenol + NADP in the cytosol. rxn03394 (EC 1.14.13.-), encoded by peg_2541 or peg_866.
- S-Adenosyl-L-methionine + 2-Octaprenyl-6-hydroxyphenol <-> 2-Octaprenyl-6-methoxyphenol + S-Adenosyl-homocysteine + H+ in the cytosol. 2-octaprenyl-6-hydroxyphenol methylase (EC 2.1.1.222), encoded by peg_508 or peg_931.
- 2-Octaprenyl-3-methyl-5-hydroxy-6-methoxy-1,4-benzoquinone + S-Adenosyl-L-methionine <-> S-Adenosyl-homocysteine + Ubiquinone-8 in the cytosol. 3-demethylubiquinone-9 3-o-methyltransferase (EC 2.1.1.64), encoded by peg_508 or peg_931.
- 2-Oxoglutarate + L-Tyrosine <-> p-hydroxyphenylpyruvate + L-Glutamate in the cytosol. L-Tyrosine:2-oxoglutarate aminotransferase (EC 2.6.1.1, 2.6.1.5, 2.6.1.57), encoded by peg_2014.
- Chorismate <-> Isochorismate in the cytosol. Chorismate hydroxymutase (EC 5.4.4.2, 5.4.99.6), encoded by peg_1269.
- 2-Oxoglutarate + Isochorismate + H+ -> CO2 + 2-Succinyl-5-enolpyruvyl-6-hydroxy-3-cyclohexene-1-carboxylate in the cytosol. 2-succinyl-5-enolpyruvyl-6-hydroxy-3-cyclohexene-1-carboxylate (EC 2.2.1.9), encoded by peg_1270.
- 2-Succinyl-5-enolpyruvyl-6-hydroxy-3-cyclohexene-1-carboxylate -> SHCHC + Pyruvate in the cytosol. 2-succinyl-6-hydroxy-2,4-cyclohexadiene-1-carboxylate synthase (EC 4.2.99.20), encoded by GAP.
- SHCHC -> H2O + Succinylbenzoate in the cytosol. O-succinylbenzoate-CoA synthase (EC 4.2.1.113), encoded by peg_1273.
- CoA + ATP + H+ + Succinylbenzoate -> Succinylbenzoyl-CoA + AMP + PPi in the cytosol. O-Succinylbenzoate:CoA ligase (AMP-forming) (EC 6.2.1.26), encoded by peg_1274.
- Succinylbenzoyl-CoA + H+ -> H2O + 1,4-Dihydroxy-2-naphthoyl-CoA in the cytosol. rxn05024 (EC 4.1.3.36), encoded by peg_2613.
- S-Adenosyl-L-methionine + 2-Octaprenyl-6-methoxy-1,4-benzoquinone -> 2-Octaprenyl-3-methyl-6-methoxy-1,4-benzoquinone + S-Adenosyl-homocysteine + H+ in the cytosol. rxn03397 (EC 2.1.1.201), encoded by peg_762 or peg_2326.
- NADPH + 2-Octaprenyl-3-methyl-6-methoxy-1,4-benzoquinone + O2 -> H2O + 2-Octaprenyl-3-methyl-5-hydroxy-6-methoxy-1,4-benzoquinone + NADP in the cytosol. 2-Octaprenyl-3-methyl-6-methoxy-1,4-benzoquinone ,NADPH2:oxygen (EC 1.14.13.-), encoded by GAP.
- Phytyl diphosphate + 1-4-Dihydroxy-2-naphthoate -> CO2 + Demethylphylloquinone + H+ + PPi in the cytosol. rxn04673 (EC 2.5.1.-), encoded by peg_1272.
- Demethylphylloquinone + S-Adenosyl-L-methionine -> S-Adenosyl-homocysteine + H+ + Vitamin K1 in the cytosol. rxn04674 (EC 2.1.1.163), encoded by peg_762 or peg_2326.

Genes: GAP, peg_2014, INITIAL, peg_1269, peg_1270, peg_2613, peg_508, peg_931, peg_1274, peg_1273, peg_2541, peg_866, peg_762, peg_2326, peg_1272